draft (petemeng/metagenomics-best-practices): Cofactor and Prosthetic Group Biosynthesis
Organism: an organism or community that the file does not name
78 reactions and 64 genes.
The model file names no subsystems; reactions are grouped by the subsystem or pathway that their identifiers have in BiGG, VMH, KEGG or MetaCyc, so a group may be only a fragment of its pathway.

1. 4-amino-4-deoxychorismate synthase, EC 2.6.1.85
   Chorismate + L-Glutamine → 4-amino-4-deoxychorismate + L-Glutamate  (cytosol)
   Genes: SGB_016__k141_53805_16 or SGB_016__k141_53805_17 or (SGB_016__k141_10582_18 and SGB_016__k141_53805_16) or (SGB_016__k141_53805_16 and SGB_016__k141_53805_17)

2. 4-aminobenzoate synthase, EC 4.1.3.38
   4-amino-4-deoxychorismate → 4-Aminobenzoate + H+ + Pyruvate  (cytosol)
   Genes: SGB_016__k141_28921_37 or SGB_016__k141_53805_18

3. 1-deoxy-D-xylulose 5-phosphate synthase, EC 2.2.1.7
   Glyceraldehyde 3-phosphate + H+ + Pyruvate → CO2 + 1-deoxy-D-xylulose 5-phosphate  (cytosol)
   Genes: SGB_016__k141_3460_129

4. 1-deoxy-D-xylulose reductoisomerase, EC 1.1.1.267
   1-deoxy-D-xylulose 5-phosphate + H+ + NADPH → 2-C-methyl-D-erythritol 4-phosphate + NADP+  (cytosol)
   Genes: SGB_016__k141_4872_30

5. 2-C-methyl-D-erythritol 4-phosphate cytidylyltransferase, EC 2.7.7.60
   2-C-methyl-D-erythritol 4-phosphate + CTP + H+ → 4-(cytidine 5'-diphospho)-2-C-methyl-D-erythritol + Diphosphate  (cytosol)
   Genes: SGB_016__k141_1971_16

6. 4-(cytidine 5'-diphospho)-2-C-methyl-D-erythritol kinase, EC 2.7.1.148
   4-(cytidine 5'-diphospho)-2-C-methyl-D-erythritol + ATP → 2-phospho-4-(cytidine 5'-diphospho)-2-C-methyl-D-erythritol + ADP + H+  (cytosol)
   Genes: SGB_016__k141_10582_7

7. 2-C-methyl-D-erythritol 2,4-cyclodiphosphate synthase, EC 4.6.1.12
   2-phospho-4-(cytidine 5'-diphospho)-2-C-methyl-D-erythritol → 2-C-methyl-D-erythritol 2,4-cyclodiphosphate + CMP  (cytosol)
   Genes: SGB_016__k141_13268_27

8. 2C-methyl-D-erythritol 2,4 cyclodiphosphate dehydratase
   2-C-methyl-D-erythritol 2,4-cyclodiphosphate + NADH → 1-hydroxy-2-methyl-2-(E)-butenyl 4-diphosphate + H2O + NAD+  (cytosol)
   Genes: SGB_016__k141_4872_28

9. 1-hydroxy-2-methyl-2-(E)-butenyl 4-diphosphate reductase (dmpp), EC 1.17.1.2
   1-hydroxy-2-methyl-2-(E)-butenyl 4-diphosphate + H+ + NADH → Dimethylallyl diphosphate + H2O + NAD+  (cytosol)
   Genes: SGB_016__k141_3460_90

10. Dimethylallyltranstransferase, EC 2.5.1.1
   Dimethylallyl diphosphate + Isopentenyl diphosphate → Geranyl diphosphate + Diphosphate  (cytosol)
   Genes: SGB_016__k141_43642_14

11. Geranyltranstransferase, EC 2.5.1.10
   Geranyl diphosphate + Isopentenyl diphosphate → Farnesyl diphosphate + Diphosphate  (cytosol)
   Genes: SGB_016__k141_43642_14

12. Octaprenyl pyrophosphate synthase, EC 2.5.1.90
   Farnesyl diphosphate + 5 Isopentenyl diphosphate → All-trans-Octaprenyl diphosphate + 5 Diphosphate  (cytosol)

13. Undecaprenyl diphosphate synthase, EC 2.5.1.31
   Farnesyl diphosphate + 8 Isopentenyl diphosphate + H+ → 8 Diphosphate + Undecaprenyl diphosphate  (cytosol)
   Genes: SGB_016__k141_4872_32

14. 1-hydroxy-2-methyl-2-(E)-butenyl 4-diphosphate reductase (ipdp), EC 1.17.1.2
   1-hydroxy-2-methyl-2-(E)-butenyl 4-diphosphate + H+ + NADH → H2O + Isopentenyl diphosphate + NAD+  (cytosol)
   Genes: SGB_016__k141_3460_90

15. Thiazole phosphate synthesis
   ATP + L-Cysteine + 1-deoxy-D-xylulose 5-phosphate + L-Tyrosine → 4-Hydroxy-benzyl alcohol + 4-Methyl-5-(2-phosphoethyl)-thiazole + L-Alanine + AMP + CO2 + H2O + H+ + Diphosphate  (cytosol)
   Genes: SGB_016__k141_14549_129 or SGB_016__k141_2323_31 or SGB_016__k141_9063_27

16. Thiamine-phosphate diphosphorylase, EC 2.5.1.3
   2-Methyl-4-amino-5-hydroxymethylpyrimidine diphosphate + 4-Methyl-5-(2-phosphoethyl)-thiazole + H+ → Diphosphate + Thiamin monophosphate  (cytosol)
   Genes: SGB_016__k141_9063_24

17. Thiamine-phosphate kinase, EC 2.7.4.16
   ATP + Thiamin monophosphate → ADP + Thiamine diphosphate  (cytosol)
   Genes: SGB_016__k141_14549_136

18. Dihydrofolate synthase, EC 6.3.2.12, 6.3.2.17
   ATP + Dihydropteroate + L-Glutamate → ADP + 7,8-Dihydrofolate + H+ + Phosphate  (cytosol)
   Genes: SGB_016__k141_14549_103

19. Dihydrofolate reductase, EC 1.5.1.3
   7,8-Dihydrofolate + H+ + NADPH ⇌ NADP+ + 5,6,7,8-Tetrahydrofolate  (cytosol)

20. Glutamyl-tRNA synthetase, EC 6.1.1.17, 6.1.1.24
   ATP + L-Glutamate + TRNA (Glu) → AMP + L-Glutamyl-tRNA(Glu) + Diphosphate  (cytosol)
   Genes: SGB_016__k141_24450_1 or SGB_016__k141_43642_67 or SGB_016__k141_6940_7

21. Glutamyl-tRNA reductase, EC 1.2.1.70
   L-Glutamyl-tRNA(Glu) + H+ + NADPH → L-Glutamate 1-semialdehyde + NADP+ + TRNA (Glu)  (cytosol)
   Genes: SGB_016__k141_39106_38

22. Glutamate-1-semialdehyde aminotransferase, EC 5.4.3.8
   L-Glutamate 1-semialdehyde ⇌ 5-Amino-4-oxopentanoate  (cytosol)
   Genes: SGB_016__k141_39106_33

23. Porphobilinogen synthase, EC 4.2.1.24
   2 5-Amino-4-oxopentanoate → 2 H2O + H+ + Porphobilinogen  (cytosol)
   Genes: SGB_016__k141_39106_34

24. Hydroxymethylbilane synthase, EC 2.5.1.61, 4.3.1.8
   H2O + 4 Porphobilinogen → Hydroxymethylbilane + 4 Ammonium  (cytosol)
   Genes: SGB_016__k141_39106_36

25. Uroporphyrinogen-III synthase, EC 4.2.1.75
   Hydroxymethylbilane → H2O + Uroporphyrinogen III  (cytosol)
   Genes: SGB_016__k141_2323_28 or SGB_016__k141_39106_35

26. Uroporphyrinogen methyltransferase, EC 2.1.1.107
   2 S-Adenosyl-L-methionine + Uroporphyrinogen III → 2 S-Adenosyl-L-homocysteine + Dihydrosirohydrochlorin + H+  (cytosol)
   Genes: SGB_016__k141_2323_28 or SGB_016__k141_39106_35

27. Sirohydrochlorin dehydrogenase (NAD), EC 1.3.1.76
   Dihydrosirohydrochlorin + NAD+ → H+ + NADH + Sirohydrochlorin  (cytosol)
   Genes: SGB_016__k141_39106_37

28. Sirohydrochlorin ferrochelatase, EC 4.99.1.4
   Fe2+ + Sirohydrochlorin → 3 H+ + Siroheme  (cytosol)
   Genes: SGB_016__k141_39106_37

29. Pyridoxal 5-phosphate synthase, EC 4.3.3.6
   Glyceraldehyde 3-phosphate + L-Glutamine + D-Ribulose 5-phosphate ⇌ L-Glutamate + 3 H2O + H+ + Phosphate + Pyridoxal 5'-phosphate  (cytosol)
   Genes: SGB_016__k141_25469_38

30. S-adenosylmethione:2-demethylmenaquinone methyltransferase
   2-Demethylmenaquinone 8 + S-Adenosyl-L-methionine → S-Adenosyl-L-homocysteine + H+ + Menaquinone 8  (cytosol)
   Genes: SGB_016__k141_9063_107

31. 4-amino-2-methyl-5-phosphomethylpyrimidine synthetase
   5-amino-1-(5-phospho-D-ribosyl)imidazole + H2O + NAD+ → 4-Amino-2-methyl-5-phosphomethylpyrimidine + 2 Formate + 3 H+ + NADH  (cytosol)
   Genes: SGB_016__k141_9063_23

32. Phosphomethylpyrimidine kinase, EC 2.7.4.7
   4-Amino-2-methyl-5-phosphomethylpyrimidine + ATP → 2-Methyl-4-amino-5-hydroxymethylpyrimidine diphosphate + ADP  (cytosol)
   Genes: SGB_016__k141_9063_22

33. Aspartate 1-decarboxylase, EC 4.1.1.11, 4.1.1.15
   L-Aspartate + H+ → Beta-Alanine + CO2  (cytosol)
   Genes: SGB_016__k141_52602_8

34. Pantothenate synthase, EC 6.3.2.1
   Beta-Alanine + ATP + (R)-Pantoate → AMP + H+ + (R)-Pantothenate + Diphosphate  (cytosol)
   Genes: SGB_016__k141_52602_7

35. Pantothenate kinase, EC 2.7.1.33
   ATP + (R)-Pantothenate → D-4'-Phosphopantothenate + ADP + H+  (cytosol)
   Genes: SGB_016__k141_53805_59

36. Phosphopantothenate-cysteine ligase, EC 6.3.2.5
   D-4'-Phosphopantothenate + CTP + L-Cysteine → N-((R)-4-Phosphopantothenoyl)-L-cysteine + CMP + H+ + Diphosphate  (cytosol)
   Genes: SGB_016__k141_14549_56

37. Phosphopantothenoylcysteine decarboxylase, EC 4.1.1.36
   N-((R)-4-Phosphopantothenoyl)-L-cysteine + H+ → CO2 + Pantetheine 4'-phosphate  (cytosol)
   Genes: SGB_016__k141_14549_56

38. Pantetheine-phosphate adenylyltransferase, EC 2.7.7.3
   ATP + H+ + Pantetheine 4'-phosphate → Dephospho-CoA + Diphosphate  (cytosol)
   Genes: SGB_016__k141_13267_30

39. Dephospho-CoA kinase, EC 2.7.1.24
   ATP + Dephospho-CoA → ADP + CoA + H+  (cytosol)
   Genes: SGB_016__k141_14549_153

40. L-aspartate oxidase
   L-Aspartate + Ubiquinone-8 → H+ + Iminoaspartate + Ubiquinol-8  (cytosol)
   Genes: SGB_016__k141_13267_44

41. Quinolinate synthase, EC 2.5.1.72
   Dihydroxyacetone phosphate + Iminoaspartate → 2 H2O + Phosphate + Quinolinate  (cytosol)
   Genes: SGB_016__k141_13267_45

42. Nicotinate-nucleotide diphosphorylase (carboxylating), EC 2.4.2.19
   2 H+ + 5-Phospho-alpha-D-ribose 1-diphosphate + Quinolinate → CO2 + Nicotinate D-ribonucleotide + Diphosphate  (cytosol)
   Genes: SGB_016__k141_13267_43

43. L-aspartate oxidase, EC 1.5.99
   L-Aspartate + Fumarate → H+ + Iminoaspartate + Succinate  (cytosol)
   Genes: SGB_016__k141_13267_44

44. L-aspartate oxidase, EC 1.4.3.16
   L-Aspartate + O2 → Hydrogen peroxide + H+ + Iminoaspartate  (cytosol)
   Genes: SGB_016__k141_13267_44

45. Biotin synthase, EC 2.8.1.6
   Dethiobiotin + 2 Sulfur ⇌ Biotin + Hydrogen sulfide  (cytosol)
   Genes: SGB_016__k141_2873_9

46. 3,4-Dihydroxy-2-butanone-4-phosphate synthase, EC 4.1.99.12
   D-Ribulose 5-phosphate → 3,4-dihydroxy-2-butanone 4-phosphate + Formate  (cytosol)
   Genes: SGB_016__k141_53805_83

47. Riboflavin synthase, EC 2.5.1.78, 2.5.1.9
   4-(1-D-Ribitylamino)-5-aminouracil + 3,4-dihydroxy-2-butanone 4-phosphate → 6,7-Dimethyl-8-(1-D-ribityl)lumazine + 2 H2O + Phosphate  (cytosol)
   Genes: SGB_016__k141_53805_82 or SGB_016__k141_53805_84 or (SGB_016__k141_53805_82 and SGB_016__k141_53805_84)

48. Riboflavin synthase, EC 2.5.1.9
   2 6,7-Dimethyl-8-(1-D-ribityl)lumazine → 4-(1-D-Ribitylamino)-5-aminouracil + Riboflavin C17H20N4O6  (cytosol)
   Genes: SGB_016__k141_53805_82 or SGB_016__k141_53805_84 or (SGB_016__k141_53805_82 and SGB_016__k141_53805_84)

49. Riboflavin kinase, EC 2.7.1.26
   ATP + Riboflavin C17H20N4O6 → ADP + FMN C17H19N4O9P + H+  (cytosol)
   Genes: SGB_016__k141_14549_74

50. FMN adenylyltransferase, EC 2.7.7.2
   ATP + FMN C17H19N4O9P + H+ → FAD + Diphosphate  (cytosol)
   Genes: SGB_016__k141_14549_74

51. FMN reductase, EC 1.5.1.-, 1.5.1.38, 1.5.1.39
   FMN C17H19N4O9P + H+ + NADPH → Reduced FMN + NADP+  (cytosol)
   Genes: SGB_016__k141_2323_8

52. 1,4-dihydroxy-2-napthoyl-CoA synthase
   H+ + O-Succinylbenzoyl-CoA → 1,4-dihydroxy-2-napthoyl-CoA + H2O  (cytosol)

53. 1,4-dihydroxy-2-napthoyl-CoA thioesterase
   1,4-dihydroxy-2-napthoyl-CoA + H2O → CoA + 1,4-Dihydroxy-2-naphthoate + H+  (cytosol)
   Genes: SGB_016__k141_3460_150

54. GDP diphosphokinase, EC 2.7.6.5
   ATP + GDP → AMP + H+ + Guanosine 3',5'-bis(diphosphate)  (cytosol)
   Genes: SGB_016__k141_25469_74

55. Guanosine-3',5'-bis(diphosphate) 3'-diphosphatase, EC 3.1.7.2
   H2O + Guanosine 3',5'-bis(diphosphate) → GDP + Diphosphate  (cytosol)
   Genes: SGB_016__k141_25469_74 or SGB_016__k141_26337_32

56. GTP cyclohydrolase I, EC 3.5.4.16
   GTP + H2O → 2-Amino-4-hydroxy-6-(erythro-1,2,3-trihydroxypropyl)dihydropteridine triphosphate + Formate + H+  (cytosol)
   Genes: SGB_016__k141_9063_67

57. Dihydroneopterin triphosphate pyrophosphatase, EC 3.6.1.67
   2-Amino-4-hydroxy-6-(erythro-1,2,3-trihydroxypropyl)dihydropteridine triphosphate + H2O → Dihydroneopterin monophosphate + H+ + Diphosphate  (cytosol)
   Genes: SGB_016__k141_9063_51

58. Dihydroneopterin monophosphate dephosphorylase, EC 3.6.1.-
   Dihydroneopterin monophosphate + H2O → Dihydroneopterin + Phosphate  (cytosol)
   Genes: SGB_016__k141_9063_51

59. GTP cyclohydrolase II (25drapp), EC 3.5.4.25
   GTP + 3 H2O → 2,5-Diamino-6-(ribosylamino)-4-(3H)-pyrimidinone 5'-phosphate + Formate + 2 H+ + Diphosphate  (cytosol)
   Genes: SGB_016__k141_53805_83

60. Diaminohydroxyphosphoribosylaminopryrimidine deaminase (25drapp), EC 3.5.4.26
   2,5-Diamino-6-(ribosylamino)-4-(3H)-pyrimidinone 5'-phosphate + H2O + H+ → 5-Amino-6-(5'-phosphoribosylamino)uracil + Ammonium  (cytosol)
   Genes: SGB_016__k141_53805_85

61. 5-amino-6-(5-phosphoribosylamino)uracil reductase, EC 1.1.1.193
   5-Amino-6-(5'-phosphoribosylamino)uracil + H+ + NADPH → 5-Amino-6-(5'-phosphoribitylamino)uracil + NADP+  (cytosol)
   Genes: SGB_016__k141_53805_85

62. Pyrimidine phosphatase, EC 3.1.3.-, 3.1.3.104
   5-Amino-6-(5'-phosphoribitylamino)uracil + H2O → 4-(1-D-Ribitylamino)-5-aminouracil + Phosphate  (cytosol)
   Genes: SGB_016__k141_53805_82

63. GTP diphosphokinase, EC 2.7.6.5
   ATP + GTP → AMP + Guanosine 3'-diphosphate 5'-triphosphate + H+  (cytosol)
   Genes: SGB_016__k141_25469_74

64. Guanosine 3'-diphosphate 5'-triphosphate 3'-diphosphatase, EC 3.1.7.2
   Guanosine 3'-diphosphate 5'-triphosphate + H2O → GTP + Diphosphate  (cytosol)
   Genes: SGB_016__k141_26337_32

65. Hydroxyethylthiazole kinase, EC 2.7.1.50
   4-Methyl-5-(2-hydroxyethyl)-thiazole + ATP → 4-Methyl-5-(2-phosphoethyl)-thiazole + ADP + H+  (cytosol)
   Genes: SGB_016__k141_2323_31

66. Hydroxymethylpyrimidine kinase (ATP), EC 2.7.1.49
   4-Amino-5-hydroxymethyl-2-methylpyrimidine + ATP → 4-Amino-2-methyl-5-phosphomethylpyrimidine + ADP + H+  (cytosol)
   Genes: SGB_016__k141_9063_22

67. L threonine kinase, EC 2.7.1.177
   ATP + L-Threonine → ADP + H+ + L-Threonine O-3-phosphate  (cytosol)
   Genes: SGB_016__k141_14549_64

68. 3-methyl-2-oxobutanoate hydroxymethyltransferase, EC 2.1.2.11
   3-Methyl-2-oxobutanoate + H2O + 5,10-Methylenetetrahydrofolate → 2-Dehydropantoate + 5,6,7,8-Tetrahydrofolate  (cytosol)
   Genes: SGB_016__k141_52602_6

69. 2-dehydropantoate 2-reductase, EC 1.1.1.169
   2-Dehydropantoate + H+ + NADPH → NADP+ + (R)-Pantoate  (cytosol)
   Genes: SGB_016__k141_12280_11 or SGB_016__k141_52602_5

70. NAD diphosphatase, EC 3.6.1.22, 3.6.1.9
   H2O + NAD+ → AMP + 2 H+ + NMN  (cytosol)
   Genes: SGB_016__k141_13267_40

71. Nicotinamide-nucleotide adenylyltransferase, EC 2.7.7.1, 2.7.7.18
   ATP + H+ + NMN → NAD+ + Diphosphate  (cytosol)
   Genes: SGB_016__k141_13267_7

72. Nicotinamide-nucleotide amidase, EC 3.5.1.42
   H2O + NMN → Ammonium + Nicotinate D-ribonucleotide  (cytosol)
   Genes: SGB_016__k141_43642_33

73. NAD kinase, EC 2.7.1.23
   ATP + NAD+ → ADP + H+ + NADP+  (cytosol)
   Genes: SGB_016__k141_3460_84

74. PDBL_3
   Dihydroxyacetone phosphate + L-Glutamine + D-Ribulose 5-phosphate → L-Glutamate + 3 H2O + H+ + Phosphate + Pyridoxal 5'-phosphate  (cytosol)
   Genes: SGB_016__k141_25469_38

75. PDBL_4
   Dihydroxyacetone phosphate + L-Glutamine + Alpha-D-Ribose 5-phosphate → L-Glutamate + 3 H2O + H+ + Phosphate + Pyridoxal 5'-phosphate  (cytosol)
   Genes: SGB_016__k141_25469_38

76. Ribosylnicotinamide kinase, EC 2.7.1.22
   ATP + N Ribosylnicotinamide → ADP + H+ + NMN  (cytosol)

77. 4-Hydroxy-L-threonine kinase, EC 2.7.1
   4-Hydroxy-L-threonine + ATP → ADP + H+ + O-Phospho-4-hydroxy-L-threonine  (cytosol)

78. 4-Hydroxy-L-threonine synthase, EC 4.2.3.1
   H2O + O-Phospho-4-hydroxy-L-threonine → 4-Hydroxy-L-threonine + Phosphate  (cytosol)
   Genes: SGB_016__k141_26337_39

Genes: SGB_016__k141_26337_39, SGB_016__k141_28921_37, SGB_016__k141_53805_18, SGB_016__k141_53805_16, SGB_016__k141_53805_17, SGB_016__k141_10582_18, SGB_016__k141_9063_107, SGB_016__k141_9063_23, SGB_016__k141_53805_85, SGB_016__k141_52602_8, SGB_016__k141_13267_44, SGB_016__k141_2873_9, SGB_016__k141_10582_7, SGB_016__k141_53805_83, SGB_016__k141_14549_103, SGB_016__k141_3460_150, SGB_016__k141_43642_14, SGB_016__k141_3460_90, SGB_016__k141_9063_51, SGB_016__k141_14549_153, SGB_016__k141_12280_11, SGB_016__k141_52602_5, SGB_016__k141_4872_30, SGB_016__k141_3460_129, SGB_016__k141_14549_74, SGB_016__k141_2323_8, SGB_016__k141_39106_33, SGB_016__k141_25469_74, SGB_016__k141_26337_32, SGB_016__k141_39106_38, SGB_016__k141_24450_1, SGB_016__k141_43642_67, SGB_016__k141_6940_7, SGB_016__k141_9063_67, SGB_016__k141_2323_31, SGB_016__k141_39106_36, SGB_016__k141_9063_22, SGB_016__k141_14549_64, SGB_016__k141_4872_28, SGB_016__k141_13268_27, SGB_016__k141_1971_16, SGB_016__k141_52602_6, SGB_016__k141_13267_40, SGB_016__k141_3460_84, SGB_016__k141_13267_7, SGB_016__k141_43642_33, SGB_016__k141_13267_43, SGB_016__k141_52602_7, SGB_016__k141_25469_38, SGB_016__k141_53805_82, SGB_016__k141_53805_59, SGB_016__k141_39106_34, SGB_016__k141_14549_56, SGB_016__k141_13267_30, SGB_016__k141_13267_45, SGB_016__k141_53805_84, SGB_016__k141_39106_37, SGB_016__k141_14549_129, SGB_016__k141_9063_27, SGB_016__k141_14549_136, SGB_016__k141_9063_24, SGB_016__k141_4872_32, SGB_016__k141_2323_28, SGB_016__k141_39106_35